AGORA2 Erysipelotrichaceae bacterium I46: Tyrosine metabolism
Organism: Erysipelotrichaceae bacterium I46
3 reactions and 8 genes.

- NAD+ + Prephenate → 3-(4-hydroxyphenyl)pyruvate + CO2 + NADH in the cytosol. prephenate dehydrogenase (EC 1.3.1.12), encoded by A4V01_RS01655.
- 2-Oxoglutarate + L-tyrosine ⇌ 3-(4-hydroxyphenyl)pyruvate + L-glutamate in the cytosol. Tyrosine Transaminase (EC 2.6.1.1, 2.6.1.5, 2.6.1.57, 2.6.1.9), encoded by (A4V01_RS15945 or A4V01_RS01530 or A4V01_RS04140 or A4V01_RS07530 or A4V01_RS03640 or A4V01_RS11180) or A4V01_RS01530 or (A4V01_RS07325 and unknown gene).
- NADP+ + Prephenate → 3-(4-hydroxyphenyl)pyruvate + CO2 + NADPH in the cytosol. PrephenateNADP+ oxidoreductase(decarboxylating) (EC 1.3.1.13), encoded by A4V01_RS01655.

Genes: A4V01_RS01655, A4V01_RS15945, A4V01_RS01530, A4V01_RS04140, A4V01_RS07530, A4V01_RS03640, A4V01_RS11180, A4V01_RS07325